Methane metabolism in Limosilactobacillus panis DSM 6035
Subsystem of Lactobacillus panis DSM 6035 (Tjmoutinho/Lactobacillus), a genome-scale metabolic model of Limosilactobacillus panis DSM 6035. It holds 3 reactions and 4 genes.
The model file names no subsystems; reactions are grouped by the subsystem or pathway that their identifiers have in BiGG, VMH, KEGG or MetaCyc, so a group may be only a fragment of its pathway.

1. D-arabino-hex-3-ulose-6-phosphate isomerase (rxn03644_c), EC 5.3.1.27
   D-arabino-6-Phospho-hex-3-ulose <=> D-fructose-6-phosphate  (cytosol)
   Genes: 1423782_._3_._peg_._1532

2. ATP:D-fructose-6-phosphate 1-phosphotransferase (rxn00545_c), EC 2.7.1.11
   ATP + D-fructose-6-phosphate <=> ADP + H+ + D-fructose-1,6-bisphosphate  (cytosol)
   Genes: 1423782_._3_._peg_._260 or 1423782_._3_._peg_._537

3. D-fructose-1,6-bisphosphate D-glyceraldehyde-3-phosphate-lyase (glycerone-phosphate-forming) (rxn00786_c), EC 4.1.2.13
   D-fructose-1,6-bisphosphate <=> Glycerone-phosphate + Glyceraldehyde3-phosphate  (cytosol)
   Genes: 1423782_._3_._peg_._139